One subsystem of Mada85 (Talon-Jost/SynCom), a genome-scale metabolic model of an organism or community that the file does not name: 5 reactions and 6 genes.

1. alpha,alpha-Trehalose-6-phosphate phosphoglucohydrolase, EC 3.2.1.93
   H2O + Trehalose 6-phosphate -> D-Glucose + D-glucose-6-phosphate  (cytosol)
   Genes: gnl_DSMZ_unitig_0_quiver_consensus_1556976_1558484 or gnl_DSMZ_unitig_0_quiver_consensus_2179670_2181211

2. ATP:D-glucose 6-phosphotransferase, EC 2.7.1.1, 2.7.1.2
   D-Glucose + ATP -> H+ + ADP + D-glucose-6-phosphate  (cytosol)
   Genes: gnl_DSMZ_unitig_0_quiver_consensus_1389024_1389956 or gnl_DSMZ_unitig_0_quiver_consensus_1389965_1390927 or gnl_DSMZ_unitig_0_quiver_consensus_1551657_1550896 or gnl_DSMZ_unitig_0_quiver_consensus_1924343_1925011

3. R06113, EC 3.2.1.93
   H2O + Trehalose 6-phosphate -> beta-D-Glucose + beta-D-Glucose 6-phosphate  (cytosol)
   Genes: gnl_DSMZ_unitig_0_quiver_consensus_1556976_1558484 or gnl_DSMZ_unitig_0_quiver_consensus_2179670_2181211

4. ATP:beta-D-glucose 6-phosphotransferase, EC 2.7.1.1, 2.7.1.2
   beta-D-Glucose + ATP -> H+ + ADP + beta-D-Glucose 6-phosphate  (cytosol)
   Genes: gnl_DSMZ_unitig_0_quiver_consensus_1389024_1389956 or gnl_DSMZ_unitig_0_quiver_consensus_1389965_1390927 or gnl_DSMZ_unitig_0_quiver_consensus_1551657_1550896 or gnl_DSMZ_unitig_0_quiver_consensus_1924343_1925011

5. ATP:alpha-D-glucose 6-phosphotransferase, EC 2.7.1.1, 2.7.1.2
   ATP + ALPHA-D-GLUCOSE -> H+ + ADP + 6-O-phosphonato-alpha-D-glucopyranose  (cytosol)
   Genes: gnl_DSMZ_unitig_0_quiver_consensus_1389024_1389956 or gnl_DSMZ_unitig_0_quiver_consensus_1389965_1390927 or gnl_DSMZ_unitig_0_quiver_consensus_1551657_1550896 or gnl_DSMZ_unitig_0_quiver_consensus_1924343_1925011

Genes: gnl_DSMZ_unitig_0_quiver_consensus_1389024_1389956, gnl_DSMZ_unitig_0_quiver_consensus_1389965_1390927, gnl_DSMZ_unitig_0_quiver_consensus_1551657_1550896, gnl_DSMZ_unitig_0_quiver_consensus_1924343_1925011, gnl_DSMZ_unitig_0_quiver_consensus_1556976_1558484, gnl_DSMZ_unitig_0_quiver_consensus_2179670_2181211

Subsystem: trehalose degradation I (low osmolarity)